# Amino sugar and nucleotide sugar metabolism - Salinarchaeum sp. IM2453
KEGG pathway saim00520
Organism: Salinarchaeum sp. IM2453 (Prokaryotes > Archaea > Methanobacteriota > Salinarchaeum)
Projected from a reference pathway through KEGG orthologs, so not all of it need apply to this organism.
Class: Metabolism > Glycan biosynthesis and metabolism

[UDP-GlcNAc biosynthesis, prokaryotes, Fru-6P => UDP-GlcNAc (module M00909, complete in this genome)]
1) D-Fructose 6-phosphate => D-Glucosamine 6-phosphate. L-Glutamine + D-Fructose 6-phosphate <=> L-Glutamate + D-Glucosamine 6-phosphate (R00768, EC 2.6.1.16). Catalysed by glutamine---fructose-6-phosphate transaminase (isomerizing): glmS (K0C01_02955).
2) D-Glucosamine 6-phosphate <=> alpha-D-Glucosamine 1-phosphate. alpha-D-Glucosamine 1-phosphate <=> D-Glucosamine 6-phosphate (R02060, EC 5.4.2.10). Catalysed by phosphoglucosamine mutase: glmM (K0C01_03525).
3) alpha-D-Glucosamine 1-phosphate => N-Acetyl-alpha-D-glucosamine 1-phosphate. Acetyl-CoA + alpha-D-Glucosamine 1-phosphate <=> CoA + N-Acetyl-alpha-D-glucosamine 1-phosphate (R05332, EC 2.3.1.157). Catalysed by UDP-N-acetylglucosamine diphosphorylase / glucose-1-phosphate thymidylyltransferase / UDP-N-acetylgalactosamine diphosphorylase / glucosamine-1-phosphate N-acetyltransferase / galactosamine-1-phosphate N-acetyltransferase: K0C01_03520.
4) N-Acetyl-alpha-D-glucosamine 1-phosphate => UDP-N-acetyl-alpha-D-glucosamine. UTP + N-Acetyl-alpha-D-glucosamine 1-phosphate <=> Diphosphate + UDP-N-acetyl-alpha-D-glucosamine (R00416, EC 2.7.7.23). Catalysed by UDP-N-acetylglucosamine diphosphorylase / glucose-1-phosphate thymidylyltransferase / UDP-N-acetylgalactosamine diphosphorylase / glucosamine-1-phosphate N-acetyltransferase / galactosamine-1-phosphate N-acetyltransferase: K0C01_03520.

[UDP-GalNAc biosynthesis, Fru-6P => UDP-GalNAc (module M01002, partly present)]
1) D-Fructose 6-phosphate => D-Glucosamine 6-phosphate. Reaction R00768 (glmS), as in step 1 of module M00909.
2) D-Glucosamine 6-phosphate <=> D-Galactosamine 6-phosphate. Reaction R12220. No gene is listed for this step.
3) D-Galactosamine 6-phosphate <=> alpha-D-Galactosamine 1-phosphate. Reaction R12221. No gene is listed for this step.
4) alpha-D-Galactosamine 1-phosphate => N-Acetyl-alpha-D-galactosamine 1-phosphate. Acetyl-CoA + alpha-D-Galactosamine 1-phosphate <=> CoA + N-Acetyl-alpha-D-galactosamine 1-phosphate (R12242, EC 2.3.1.276). Catalysed by UDP-N-acetylglucosamine diphosphorylase / glucose-1-phosphate thymidylyltransferase / UDP-N-acetylgalactosamine diphosphorylase / glucosamine-1-phosphate N-acetyltransferase / galactosamine-1-phosphate N-acetyltransferase: K0C01_03520.
5) N-Acetyl-alpha-D-galactosamine 1-phosphate <=> UDP-N-acetyl-D-galactosamine. UTP + N-Acetyl-alpha-D-galactosamine 1-phosphate <=> Diphosphate + UDP-N-acetyl-D-galactosamine (R10183, EC 2.7.7.83). Catalysed by UDP-N-acetylglucosamine diphosphorylase / glucose-1-phosphate thymidylyltransferase / UDP-N-acetylgalactosamine diphosphorylase / glucosamine-1-phosphate N-acetyltransferase / galactosamine-1-phosphate N-acetyltransferase: K0C01_03520.

[UDP-Xyl/L-Ara biosynthesis, UDP-Glc => UDP-Xyl => UDP-L-Ala (module M00997, partly present)]
1) UDP-glucose => UDP-glucuronate. UDP-glucose + H2O + 2 NAD+ <=> UDP-glucuronate + 2 NADH + 2 H+ (R00286, EC 1.1.1.22). Catalysed by UDPglucose 6-dehydrogenase: K0C01_09315.
2) UDP-glucuronate => UDP-D-xylose. UDP-glucuronate <=> UDP-D-xylose + CO2 (R01384, EC 4.1.1.35). Catalysed by UDP-glucuronate decarboxylase: K0C01_02900.
3) UDP-D-xylose <=> UDP-L-arabinose. Reaction R01473. No gene is listed for this step.

[Further reactions]
  alpha-D-Glucose 6-phosphate <=> D-Glucose 1-phosphate. D-Glucose 1-phosphate <=> alpha-D-Glucose 6-phosphate (R00959, EC 5.4.2.2). Catalysed by phosphomannomutase / phosphoglucomutase: glmM (K0C01_04405).
  D-Mannose 6-phosphate <=> D-Mannose 1-phosphate (R01818, EC 5.4.2.8). Catalysed by phosphomannomutase / phosphoglucomutase: glmM.
  UDP-glucose <=> UDP-alpha-D-galactose (R00291, EC 5.1.3.2). Catalysed by UDP-glucose 4-epimerase: K0C01_02410, K0C01_07565, K0C01_10570.
  UDP-N-acetyl-alpha-D-glucosamine <=> UDP-N-acetyl-D-mannosamine (R00420, EC 5.1.3.14). Catalysed by UDP-N-acetylglucosamine 2-epimerase (non-hydrolysing): wecB (K0C01_02615).
  alpha-D-Glucose 6-phosphate <=> beta-D-Fructose 6-phosphate (R02740, EC 5.3.1.9). Catalysed by glucose-6-phosphate isomerase: K0C01_01630.
  alpha-D-Glucose 6-phosphate <=> D-Fructose 6-phosphate (R13199, EC 5.3.1.9). Catalysed by glucose-6-phosphate isomerase: K0C01_01630.
  D-Glucose 1-phosphate => dTDP-glucose. dTTP + D-Glucose 1-phosphate <=> Diphosphate + dTDP-glucose (R02328, EC 2.7.7.24). Catalysed by glucose-1-phosphate thymidylyltransferase: K0C01_02425, K0C01_02450, K0C01_02875, K0C01_02960, K0C01_07810, K0C01_09320; UDP-N-acetylglucosamine diphosphorylase / glucose-1-phosphate thymidylyltransferase / UDP-N-acetylgalactosamine diphosphorylase / glucosamine-1-phosphate N-acetyltransferase / galactosamine-1-phosphate N-acetyltransferase: K0C01_03520.

[Modules complete in this genome]
  UDP-GlcNAc biosynthesis, prokaryotes, Fru-6P => UDP-GlcNAc (M00909)
